One subsystem of 1432_or_mb1_mdr_rdr_dp_mb2_lib_bz_fix (JorgeAEP/JorgeEspejel_MasterThesis), a genome-scale metabolic model of an organism or community that the file does not name: 3 reactions and 6 genes.
The model file names no subsystems; reactions are grouped by the subsystem or pathway that their identifiers have in BiGG, VMH, KEGG or MetaCyc, so a group may be only a fragment of its pathway.

reaction | equation | compartment | EC | gene rule | PMID
Glutathione peridoxase | 2 Reduced glutathione + Hydrogen peroxide -> Oxidized glutathione + 2 H2O | cytosol | 1.11.1.9 | KOCFGI_06266 | -
Glutathione hydralase (periplasmic) | Reduced glutathione + H2O -> Cys Gly + L-Glutamate | cytosol | 3.4.19.13 | KOCFGI_05437 | -
5-Oxoproline amidohydrolase (ATP-hydrolysing) (ir) | 5-Oxoproline + ATP + 2 H2O -> ADP + L-Glutamate + H+ + Phosphate | cytosol | 3.5.2.9 | KOCFGI_04824 or KOCFGI_05536 or (KOCFGI_05706 and KOCFGI_05707) | -

Subsystem: Glutathione metabolism